One subsystem of Pichia stipitis (Fxe/biomodels), a genome-scale metabolic model of Scheffersomyces stipitis: 9 reactions.

- H+ + NADPH + Uridine => NADP+ + 3,4-dihydrouridine in the cytosol. Oxidoreductases, no gene assigned.
- NADH + 2 Ferricytochrome b5 => NAD+ + H+ + 2 Ferrocytochrome b5 in the cytosol. NADH:ferricytochrome-b5 oxidoreductase, no gene assigned.
- Acetyl-CoA + D-Glucosamine 6-phosphate <=> CoA + N-Acetyl-D-glucosamine 6-phosphate in the cytosol. acetyl-CoA:D-glucosamine-6-phosphate N-acetyltransferase, no gene assigned.
- N-Acetyl-D-glucosamine 6-phosphate <=> N-Acetyl-alpha-D-glucosamine 1-phosphate in the cytosol. N-Acetyl-D-glucosamine 1-phosphate 1,6-phosphomutase, no gene assigned.
- UTP + N-Acetyl-alpha-D-glucosamine 1-phosphate <=> Diphosphate + UDP-N-acetyl-D-glucosamine in the cytosol. UTP:N-acetyl-alpha-D-glucosamine-1-phosphate uridylyltransferase, no gene assigned.
- UDP-N-acetyl-D-glucosamine [cytosol] => UDP [cytosol] + Chitin [extracellular]. UDP-N-acetyl-D-glucosamine:chitin, no gene assigned.
- H2O + Chitin => Chitosan + Acetate in the extracellular. Chitin amidohydrolase, no gene assigned.
- Diphosphate + UDP-D-galacturonate <=> UTP + 1-Phospho-alpha-D-galacturonate in the cytosol. UTP:1-Phospho-alpha-D-galacturonate uridylyltransferase, no gene assigned.
- H2O => N-Acetyl-D-glucosamine in the cytosol. [1,4-(N-Acetyl-beta-D-glucosaminyl)]n glycanohydrolase, no gene assigned.

Subsystem: Amino sugar and nucleotide sugar metabolism